# Microbial metabolism in diverse environments - Streptomyces graminofaciens (part 1 of 3)
KEGG pathway sgrf01120
Organism: Streptomyces graminofaciens (Prokaryotes > Bacteria > Actinomycetota > Streptomyces)
Projected from a reference pathway through KEGG orthologs, so not all of it need apply to this organism.
Class: Pathway map

[Pentose phosphate pathway (Pentose phosphate cycle) (module M00004, complete in this genome)]
1. beta-D-Glucose 6-phosphate <=> D-Glucono-1,5-lactone 6-phosphate. beta-D-Glucose 6-phosphate + NADP+ <=> D-Glucono-1,5-lactone 6-phosphate + NADPH + H+ (R02736, EC 1.1.1.363, 1.1.1.49). Catalysed by glucose-6-phosphate 1-dehydrogenase: SGFS_028570, SGFS_087290. Alternatively: beta-D-Glucose 6-phosphate + NAD+ <=> D-Glucono-1,5-lactone 6-phosphate + NADH + H+ (R10907, EC 1.1.1.363). Catalysed by glucose-6-phosphate 1-dehydrogenase: SGFS_028570, SGFS_087290.
2. D-Glucono-1,5-lactone 6-phosphate <=> 6-Phospho-D-gluconate. D-Glucono-1,5-lactone 6-phosphate + H2O <=> 6-Phospho-D-gluconate (R02035, EC 3.1.1.31). Catalysed by 6-phosphogluconolactonase: SGFS_087270; 6-phosphogluconolactonase: SGFS_008180, SGFS_101160.
3. 6-Phospho-D-gluconate <=> D-Ribulose 5-phosphate. 6-Phospho-D-gluconate + NADP+ <=> D-Ribulose 5-phosphate + CO2 + NADPH + H+ (R01528, EC 1.1.1.44). Catalysed by 6-phosphogluconate dehydrogenase: SGFS_024820, SGFS_028600, SGFS_059940. Alternatively: 6-Phospho-D-gluconate + NAD+ <=> D-Ribulose 5-phosphate + CO2 + NADH + H+ (R10221, EC 1.1.1.343). Catalysed by 6-phosphogluconate dehydrogenase: SGFS_024820, SGFS_028600, SGFS_059940.
4. D-Ribulose 5-phosphate <=> D-Xylulose 5-phosphate (R01529, EC 5.1.3.1). Catalysed by ribulose-phosphate 3-epimerase: SGFS_093270.
5. From the product of step 3: D-Ribulose 5-phosphate <=> D-Ribose 5-phosphate. D-Ribose 5-phosphate <=> D-Ribulose 5-phosphate (R01056, EC 5.3.1.6). Catalysed by ribose 5-phosphate isomerase B: SGFS_001220, SGFS_006010, SGFS_076540.
6. D-Ribose 5-phosphate + D-Xylulose 5-phosphate <=> Sedoheptulose 7-phosphate + D-Glyceraldehyde 3-phosphate. Sedoheptulose 7-phosphate + D-Glyceraldehyde 3-phosphate <=> D-Ribose 5-phosphate + D-Xylulose 5-phosphate (R01641, EC 2.2.1.1). Catalysed by transketolase: SGFS_001230, SGFS_023350, SGFS_023360, SGFS_026260, SGFS_026270, SGFS_028550, SGFS_029760, SGFS_087310.
7. Sedoheptulose 7-phosphate + D-Glyceraldehyde 3-phosphate <=> D-Erythrose 4-phosphate + D-Fructose 6-phosphate (R08575, EC 2.2.1.2). Catalysed by transaldolase: SGFS_001240, SGFS_028560, SGFS_087300.
8. D-Erythrose 4-phosphate + D-Xylulose 5-phosphate <=> D-Fructose 6-phosphate + D-Glyceraldehyde 3-phosphate. D-Fructose 6-phosphate + D-Glyceraldehyde 3-phosphate <=> D-Erythrose 4-phosphate + D-Xylulose 5-phosphate (R01067, EC 2.2.1.1). Catalysed by transketolase: SGFS_001230, SGFS_023350, SGFS_023360, SGFS_026260, SGFS_026270, SGFS_028550, SGFS_029760, SGFS_087310.
9. D-Fructose 6-phosphate <=> alpha-D-Glucose 6-phosphate. alpha-D-Glucose 6-phosphate <=> D-Fructose 6-phosphate (R13199, EC 5.3.1.9). Catalysed by glucose-6-phosphate isomerase: SGFS_028590, SGFS_087110.
10. alpha-D-Glucose 6-phosphate <=> beta-D-Glucose 6-phosphate (R02739, EC 5.3.1.9). Catalysed by glucose-6-phosphate isomerase: SGFS_028590, SGFS_087110.

[Trans-cinnamate degradation, trans-cinnamate => acetyl-CoA (module M00545, complete in this genome)]
1. trans-Cinnamate <=> cis-3-(3-Carboxyethenyl)-3,5-cyclohexadiene-1,2-diol. trans-Cinnamate + Oxygen + NADH + H+ <=> cis-3-(3-Carboxyethenyl)-3,5-cyclohexadiene-1,2-diol + NAD+ (R06783, EC 1.14.12.19). Catalysed by 3-phenylpropionate/trans-cinnamate dioxygenase ferredoxin reductase component: SGFS_003320, SGFS_022480, SGFS_025420, SGFS_032130, SGFS_078480, SGFS_084930, SGFS_101470; 3-phenylpropionate/trans-cinnamate dioxygenase subunit alpha: SGFS_032110; 3-phenylpropionate/trans-cinnamate dioxygenase ferredoxin component: SGFS_011490, SGFS_032120, SGFS_087430.
2. cis-3-(3-Carboxyethenyl)-3,5-cyclohexadiene-1,2-diol <=> trans-2,3-Dihydroxycinnamate. cis-3-(3-Carboxyethenyl)-3,5-cyclohexadiene-1,2-diol + NAD+ <=> trans-2,3-Dihydroxycinnamate + NADH + H+ (R06785, EC 1.3.1.87). Catalysed by 2,3-dihydroxy-2,3-dihydrophenylpropionate dehydrogenase: SGFS_032160.
3. From the substrate of step 1: trans-Cinnamate => trans-3-Hydroxycinnamate. Reaction R06781. No gene is listed for this step.
4. trans-3-Hydroxycinnamate <=> trans-2,3-Dihydroxycinnamate. trans-3-Hydroxycinnamate + Oxygen + NADH + H+ <=> trans-2,3-Dihydroxycinnamate + H2O + NAD+ (R06787, EC 1.14.13.127). Catalysed by 3-(3-hydroxy-phenyl)propionate hydroxylase: SGFS_022760, SGFS_035170, SGFS_037760, SGFS_063070, SGFS_069820, SGFS_096120, SGFS_100610, SGFS_102180.
5. trans-2,3-Dihydroxycinnamate <=> 2-Hydroxy-6-ketononatrienedioate. trans-2,3-Dihydroxycinnamate + Oxygen <=> 2-Hydroxy-6-ketononatrienedioate (R06788, EC 1.13.11.16). Catalysed by 2,3-dihydroxyphenylpropionate 1,2-dioxygenase: SGFS_032200.
6. 2-Hydroxy-6-ketononatrienedioate <=> 2-Hydroxy-2,4-pentadienoate. 2-Hydroxy-6-ketononatrienedioate + H2O <=> 2-Hydroxy-2,4-pentadienoate + Fumarate (R06789, EC 3.7.1.14). Catalysed by 2-hydroxy-6-oxonona-2,4-dienedioate hydrolase: SGFS_032150.
7. 2-Hydroxy-2,4-pentadienoate <=> 4-Hydroxy-2-oxopentanoate. 2-Hydroxy-2,4-pentadienoate + H2O <=> 4-Hydroxy-2-oxopentanoate (R02601, EC 4.2.1.80). Catalysed by 2-keto-4-pentenoate hydratase: SGFS_010950.
8. 4-Hydroxy-2-oxopentanoate <=> Acetaldehyde. Acetaldehyde + Pyruvate <=> 4-Hydroxy-2-oxopentanoate (R00750, EC 4.1.3.39). Catalysed by 4-hydroxy 2-oxovalerate aldolase: SGFS_010970.
9. Acetaldehyde <=> Acetyl-CoA. Acetaldehyde + CoA + NAD+ <=> Acetyl-CoA + NADH + H+ (R00228, EC 1.2.1.10). Catalysed by acetaldehyde dehydrogenase: SGFS_010960.

[Ectoine biosynthesis, aspartate => ectoine (module M00033, complete in this genome)]
1. L-Aspartate <=> 4-Phospho-L-aspartate. ATP + L-Aspartate <=> ADP + 4-Phospho-L-aspartate (R00480, EC 2.7.2.4). Catalysed by aspartate kinase: SGFS_066980.
2. 4-Phospho-L-aspartate <=> L-Aspartate 4-semialdehyde. L-Aspartate 4-semialdehyde + Orthophosphate + NADP+ <=> 4-Phospho-L-aspartate + NADPH + H+ (R02291, EC 1.2.1.11). Catalysed by aspartate-semialdehyde dehydrogenase: SGFS_066990, SGFS_076220.
3. L-Aspartate 4-semialdehyde <=> L-2,4-Diaminobutanoate. L-Glutamate + L-Aspartate 4-semialdehyde <=> 2-Oxoglutarate + L-2,4-Diaminobutanoate (R06977, EC 2.6.1.76). Catalysed by diaminobutyrate-2-oxoglutarate transaminase: SGFS_024990, SGFS_037340, SGFS_088120.
4. L-2,4-Diaminobutanoate <=> N(gamma)-Acetyldiaminobutyrate. L-2,4-Diaminobutanoate + Acetyl-CoA <=> N(gamma)-Acetyldiaminobutyrate + CoA (R06978, EC 2.3.1.178). Catalysed by L-2,4-diaminobutyric acid acetyltransferase: SGFS_088130.
5. N(gamma)-Acetyldiaminobutyrate <=> Ectoine. N(gamma)-Acetyldiaminobutyrate <=> H2O + Ectoine (R06979, EC 4.2.1.108). Catalysed by L-ectoine synthase: SGFS_088110.

[Assimilatory sulfate reduction, sulfate => H2S (module M00176, complete in this genome)]
1. Sulfate <=> Adenylyl sulfate. ATP + Sulfate <=> Diphosphate + Adenylyl sulfate (R00529, EC 2.7.7.4). Catalysed by sulfate adenylyltransferase subunit 1: SGFS_033410; sulfate adenylyltransferase subunit 2: SGFS_033400.
2. Adenylyl sulfate <=> 3'-Phosphoadenylyl sulfate. ATP + Adenylyl sulfate <=> ADP + 3'-Phosphoadenylyl sulfate (R00509, EC 2.7.1.25). Catalysed by adenylylsulfate kinase: SGFS_033390.
3. 3'-Phosphoadenylyl sulfate <=> Sulfite. Thioredoxin + 3'-Phosphoadenylyl sulfate <=> Thioredoxin disulfide + Sulfite + Adenosine 3',5'-bisphosphate (R02021, EC 1.8.4.8). Catalysed by phosphoadenosine phosphosulfate reductase: SGFS_033380.
4. Sulfite <=> Hydrogen sulfide. Hydrogen sulfide + 3 NADP+ + 3 H2O <=> Sulfite + 3 NADPH + 3 H+ (R00858, EC 1.8.1.2). Catalysed by sulfite reductase (NADPH) flavoprotein alpha-component: SGFS_035110. Alternatively: Hydrogen sulfide + 6 Oxidized ferredoxin + 3 H2O <=> Sulfite + 6 Reduced ferredoxin + 6 H+ (R00859, EC 1.8.7.1). Catalysed by sulfite reductase (ferredoxin): SGFS_033360.

[Phosphate acetyltransferase-acetate kinase pathway, acetyl-CoA => acetate (module M00579, complete in this genome)]
1. Acetyl-CoA <=> Acetyl phosphate. Acetyl-CoA + Orthophosphate <=> CoA + Acetyl phosphate (R00230, EC 2.3.1.8). Catalysed by phosphate acetyltransferase: SGFS_041840.
2. Acetyl phosphate <=> Acetate. ATP + Acetate <=> ADP + Acetyl phosphate (R00315, EC 2.7.2.1). Catalysed by acetate kinase: SGFS_002180, SGFS_041850.

[CAM (Crassulacean acid metabolism), dark (module M00168, complete in this genome)]
1. Phosphoenolpyruvate + CO2 <=> Oxaloacetate. Orthophosphate + Oxaloacetate <=> H2O + Phosphoenolpyruvate + CO2 (R00345, EC 4.1.1.31). Catalysed by phosphoenolpyruvate carboxylase: SGFS_050880.
2. Oxaloacetate <=> (S)-Malate. (S)-Malate + NAD+ <=> Oxaloacetate + NADH + H+ (R00342, EC 1.1.1.37). Catalysed by malate dehydrogenase: SGFS_073430.

[Reductive citrate cycle (Arnon-Buchanan cycle) (module M00173, partly present)]
1. Acetyl-CoA <=> Pyruvate. 2 Reduced ferredoxin + Acetyl-CoA + CO2 + 2 H+ <=> 2 Oxidized ferredoxin + Pyruvate + CoA (R01196, EC 1.2.7.11). Catalysed by 2-oxoglutarate/2-oxoacid ferredoxin oxidoreductase subunit alpha: SGFS_071190; 2-oxoglutarate/2-oxoacid ferredoxin oxidoreductase subunit beta: SGFS_071180.
2. Pyruvate <=> Phosphoenolpyruvate. ATP + Pyruvate + H2O <=> AMP + Phosphoenolpyruvate + Orthophosphate (R00199, EC 2.7.9.2). Catalysed by pyruvate, water dikinase: SGFS_057980, SGFS_057990. Alternatively: ATP + Pyruvate + Orthophosphate <=> AMP + Phosphoenolpyruvate + Diphosphate (R00206, EC 2.7.9.1). Catalysed by pyruvate, orthophosphate dikinase: SGFS_014730, SGFS_016610, SGFS_078080.
3. Phosphoenolpyruvate <=> Oxaloacetate. Reaction R00345 (SGFS_050880), as in step 1 of module M00168.
- Alternative to steps 2-3: Pyruvate <=> Oxaloacetate. ATP + Pyruvate + HCO3- <=> ADP + Orthophosphate + Oxaloacetate (R00344, EC 6.4.1.1). Catalysed by pyruvate carboxylase: SGFS_032700.
4. Oxaloacetate <=> (S)-Malate. Reaction R00342 (SGFS_073430), as in step 2 of module M00168.
5. (S)-Malate <=> Fumarate. (S)-Malate <=> Fumarate + H2O (R01082, EC 4.2.1.2). Catalysed by fumarate hydratase, class I: SGFS_045450; fumarate hydratase, class II: SGFS_045470.
6. Fumarate <=> Succinate. Quinone + Succinate <=> Hydroquinone + Fumarate (R02164, EC 1.3.5.1). Catalysed by succinate dehydrogenase flavoprotein subunit: SGFS_045160, SGFS_073730, SGFS_096820; succinate dehydrogenase iron-sulfur subunit: SGFS_045170, SGFS_073720, SGFS_096830; succinate dehydrogenase cytochrome b subunit: SGFS_073750, SGFS_096810; succinate dehydrogenase membrane anchor subunit: SGFS_073740.
7. Succinate <=> Succinyl-CoA. ATP + Succinate + CoA <=> ADP + Orthophosphate + Succinyl-CoA (R00405, EC 6.2.1.5). Catalysed by succinyl-CoA synthetase alpha subunit: SGFS_029040, SGFS_073280; succinyl-CoA synthetase beta subunit: SGFS_029050, SGFS_073270.
8. Succinyl-CoA <=> 2-Oxoglutarate. 2 Reduced ferredoxin + Succinyl-CoA + CO2 + 2 H+ <=> 2 Oxidized ferredoxin + 2-Oxoglutarate + CoA (R01197, EC 1.2.7.11, 1.2.7.3). Catalysed by 2-oxoglutarate/2-oxoacid ferredoxin oxidoreductase subunit alpha: SGFS_071190; 2-oxoglutarate/2-oxoacid ferredoxin oxidoreductase subunit beta: SGFS_071180.
9. 2-Oxoglutarate <=> Isocitrate. Isocitrate + NADP+ <=> 2-Oxoglutarate + CO2 + NADPH + H+ (R00267, EC 1.1.1.42). Catalysed by isocitrate dehydrogenase: SGFS_025190.
10. Isocitrate <=> cis-Aconitate. Isocitrate <=> cis-Aconitate + H2O (R01900, EC 4.2.1.3). Catalysed by aconitate hydratase: SGFS_034680.
11. cis-Aconitate <=> Citrate. Citrate <=> cis-Aconitate + H2O (R01325, EC 4.2.1.3). Catalysed by aconitate hydratase: SGFS_034680.
12. Citrate <=> (3S)-Citryl-CoA. Reaction R01322. No gene is listed for this step.
13. (3S)-Citryl-CoA <=> Oxaloacetate + Acetyl-CoA. Reaction R00354. No gene is listed for this step.

[Reductive pentose phosphate cycle (Calvin cycle) (module M00165, partly present)]
1. CO2 + D-Ribulose 1,5-bisphosphate <=> 3-Phospho-D-glycerate. Reaction R00024. No gene is listed for this step.
2. 3-Phospho-D-glycerate <=> 3-Phospho-D-glyceroyl phosphate. ATP + 3-Phospho-D-glycerate <=> ADP + 3-Phospho-D-glyceroyl phosphate (R01512, EC 2.7.2.3). Catalysed by phosphoglycerate kinase: SGFS_087060.
3. 3-Phospho-D-glyceroyl phosphate <=> D-Glyceraldehyde 3-phosphate. D-Glyceraldehyde 3-phosphate + Orthophosphate + NAD+ <=> 3-Phospho-D-glyceroyl phosphate + NADH + H+ (R01061, EC 1.2.1.12). Catalysed by glyceraldehyde 3-phosphate dehydrogenase (phosphorylating): SGFS_013800, SGFS_023970, SGFS_087050.
4. D-Glyceraldehyde 3-phosphate <=> Glycerone phosphate (R01015, EC 5.3.1.1). Catalysed by triosephosphate isomerase (TIM): SGFS_087070.
5. D-Glyceraldehyde 3-phosphate + Glycerone phosphate <=> D-Fructose 1,6-bisphosphate. D-Fructose 1,6-bisphosphate <=> Glycerone phosphate + D-Glyceraldehyde 3-phosphate (R01068, EC 4.1.2.13). Catalysed by fructose-bisphosphate aldolase, class II: SGFS_014610, SGFS_066260.
6. D-Fructose 1,6-bisphosphate <=> D-Fructose 6-phosphate. D-Fructose 1,6-bisphosphate + H2O <=> D-Fructose 6-phosphate + Orthophosphate (R00762, EC 3.1.3.11). Catalysed by fructose-1,6-bisphosphatase II: SGFS_045420.
7. D-Fructose 6-phosphate + D-Glyceraldehyde 3-phosphate <=> D-Erythrose 4-phosphate + D-Xylulose 5-phosphate. Reaction R01067 (SGFS_001230, SGFS_023350, SGFS_023360, SGFS_026260, SGFS_026270, SGFS_028550, SGFS_029760, SGFS_087310), as in step 8 of module M00004.
8. D-Erythrose 4-phosphate + Glycerone phosphate <=> Sedoheptulose 1,7-bisphosphate. Sedoheptulose 1,7-bisphosphate <=> Glycerone phosphate + D-Erythrose 4-phosphate (R01829, EC 4.1.2.13). Catalysed by fructose-bisphosphate aldolase, class II: SGFS_014610, SGFS_066260.
9. From the product of step 7: D-Erythrose 4-phosphate + D-Fructose 6-phosphate <=> Sedoheptulose 7-phosphate + D-Glyceraldehyde 3-phosphate. Reaction R08575 (SGFS_001240, SGFS_028560, SGFS_087300), as in step 7 of module M00004.
10. From the product of step 8: Sedoheptulose 1,7-bisphosphate <=> Sedoheptulose 7-phosphate. Reaction R01845. No gene is listed for this step.
11. Sedoheptulose 7-phosphate + D-Glyceraldehyde 3-phosphate <=> D-Ribose 5-phosphate + D-Xylulose 5-phosphate. Reaction R01641 (SGFS_001230, SGFS_023350, SGFS_023360, SGFS_026260, SGFS_026270, SGFS_028550, SGFS_029760, SGFS_087310), as in step 6 of module M00004.
12. D-Ribose 5-phosphate <=> D-Ribulose 5-phosphate. Reaction R01056 (SGFS_001220, SGFS_006010, SGFS_076540), as in step 5 of module M00004.
13. From the product of step 11: D-Xylulose 5-phosphate <=> D-Ribulose 5-phosphate. Reaction R01529 (SGFS_093270), as in step 4 of module M00004.
14. D-Ribulose 5-phosphate <=> D-Ribulose 1,5-bisphosphate. Reaction R01523. No gene is listed for this step.

[Phenylacetate degradation, phenylaxetate => acetyl-CoA/succinyl-CoA (module M00878, partly present)]
1. Phenylacetic acid <=> Phenylacetyl-CoA. ATP + Phenylacetic acid + CoA <=> AMP + Diphosphate + Phenylacetyl-CoA (R02539, EC 6.2.1.30). Catalysed by phenylacetate-CoA ligase: SGFS_006440.
2. Phenylacetyl-CoA <=> 2-(1,2-Epoxy-1,2-dihydrophenyl)acetyl-CoA. Phenylacetyl-CoA + Oxygen + NADPH + H+ <=> 2-(1,2-Epoxy-1,2-dihydrophenyl)acetyl-CoA + H2O + NADP+ (R09838, EC 1.14.13.149). Catalysed by ring-1,2-phenylacetyl-CoA epoxidase subunit PaaA: SGFS_006390, SGFS_015590, SGFS_017050; ring-1,2-phenylacetyl-CoA epoxidase subunit PaaB: SGFS_006380, SGFS_015580, SGFS_017060; ring-1,2-phenylacetyl-CoA epoxidase subunit PaaC: SGFS_006370, SGFS_015570, SGFS_017070; ring-1,2-phenylacetyl-CoA epoxidase subunit PaaD: SGFS_006360, SGFS_015560; ring-1,2-phenylacetyl-CoA epoxidase subunit PaaE: SGFS_006350, SGFS_015550.
3. 2-(1,2-Epoxy-1,2-dihydrophenyl)acetyl-CoA <=> 2-Oxepin-2(3H)-ylideneacetyl-CoA (R09837, EC 5.3.3.18). Catalysed by 2-(1,2-epoxy-1,2-dihydrophenyl)acetyl-CoA isomerase: SGFS_016590, SGFS_017040, SGFS_022020, SGFS_035410, SGFS_044730, SGFS_054450.
4. 2-Oxepin-2(3H)-ylideneacetyl-CoA <=> 3-Oxo-5,6-dehydrosuberyl-CoA semialdehyde. 2-Oxepin-2(3H)-ylideneacetyl-CoA + H2O <=> 3-Oxo-5,6-dehydrosuberyl-CoA semialdehyde (R09836, EC 3.3.2.12). Catalysed by oxepin-CoA hydrolase / 3-oxo-5,6-dehydrosuberyl-CoA semialdehyde dehydrogenase: SGFS_025340.
5. 3-Oxo-5,6-dehydrosuberyl-CoA semialdehyde <=> 3-Oxo-5,6-dehydrosuberyl-CoA. 3-Oxo-5,6-dehydrosuberyl-CoA semialdehyde + NADP+ + H2O <=> 3-Oxo-5,6-dehydrosuberyl-CoA + NADPH + H+ (R09820, EC 1.2.1.91). Catalysed by oxepin-CoA hydrolase / 3-oxo-5,6-dehydrosuberyl-CoA semialdehyde dehydrogenase: SGFS_025340.
6. 3-Oxo-5,6-dehydrosuberyl-CoA <=> 5-Carboxy-2-pentenoyl-CoA. 3-Oxo-5,6-dehydrosuberyl-CoA + CoA <=> 5-Carboxy-2-pentenoyl-CoA + Acetyl-CoA (R09839, EC 2.3.1.223). Catalysed by 2-(1,2-epoxy-1,2-dihydrophenyl)acetyl-CoA isomerase: SGFS_016590, SGFS_017040, SGFS_022020, SGFS_035410, SGFS_044730, SGFS_054450.
7. 5-Carboxy-2-pentenoyl-CoA <=> (3S)-3-Hydroxyadipyl-CoA. 5-Carboxy-2-pentenoyl-CoA + H2O <=> (3S)-3-Hydroxyadipyl-CoA (R06942, EC 4.2.1.17). Catalysed by enoyl-CoA hydratase: SGFS_006340, SGFS_041130, SGFS_078710; 3-hydroxyacyl-CoA dehydrogenase / enoyl-CoA hydratase / 3-hydroxybutyryl-CoA epimerase: SGFS_027000.
8. (3S)-3-Hydroxyadipyl-CoA <=> 3-Oxoadipyl-CoA. (3S)-3-Hydroxyadipyl-CoA + NAD+ <=> 3-Oxoadipyl-CoA + NADH + H+ (R06941, EC 1.1.1.157, 1.1.1.35). Catalysed by 3-hydroxybutyryl-CoA dehydrogenase: SGFS_014130, SGFS_016920, SGFS_017030, SGFS_018140, SGFS_021580, SGFS_025460, SGFS_035420, SGFS_042230, SGFS_060390, SGFS_078700, SGFS_091950, SGFS_099810; 3-hydroxyacyl-CoA dehydrogenase / enoyl-CoA hydratase / 3-hydroxybutyryl-CoA epimerase: SGFS_027000.
9. 3-Oxoadipyl-CoA <=> Succinyl-CoA. Succinyl-CoA + Acetyl-CoA <=> CoA + 3-Oxoadipyl-CoA (R00829, EC 2.3.1.16). Catalysed by acetyl-CoA acyltransferase: SGFS_034470, SGFS_099720.

[Lysine degradation, bacteria, L-lysine => glutarate => succinate/acetyl-CoA (module M00957, partly present)]
1. L-Lysine <=> 5-Aminopentanamide. L-Lysine + Oxygen <=> 5-Aminopentanamide + CO2 + H2O (R00449, EC 1.13.12.2). Catalysed by lysine 2-monooxygenase: SGFS_093350.
2. 5-Aminopentanamide <=> 5-Aminopentanoate. 5-Aminopentanamide + H2O <=> 5-Aminopentanoate + Ammonia (R02273, EC 3.5.1.30). Catalysed by 5-aminopentanamidase: SGFS_093340.
3. 5-Aminopentanoate <=> 5-Oxopentanoate. 5-Aminopentanoate + 2-Oxoglutarate <=> 5-Oxopentanoate + L-Glutamate (R02274, EC 2.6.1.48). Catalysed by 4-aminobutyrate aminotransferase / (S)-3-amino-2-methylpropionate transaminase / 5-aminovalerate transaminase: SGFS_018190, SGFS_038890.
4. 5-Oxopentanoate <=> Glutarate. 5-Oxopentanoate + NAD+ + H2O <=> Glutarate + NADH + H+ (R02401, EC 1.2.1.20). Catalysed by succinate-semialdehyde dehydrogenase / glutarate-semialdehyde dehydrogenase: SGFS_003000, SGFS_069810, SGFS_072980, SGFS_095780, SGFS_098830.
5. Glutarate + 2-Oxoglutarate <=> (S)-2-Hydroxyglutarate + Succinate. Reaction R12216. No gene is listed for this step.
6. (S)-2-Hydroxyglutarate <=> 2-Oxoglutarate. (S)-2-Hydroxyglutarate + Quinone <=> 2-Oxoglutarate + Hydroquinone (R12217, EC 1.1.5.13). Catalysed by (S)-2-hydroxyglutarate dehydrogenase: SGFS_057440.
7. From the product of step 4: Glutarate <=> Glutaryl-CoA. Reaction R13035. No gene is listed for this step.
8. Glutaryl-CoA <=> Crotonoyl-CoA. Glutaryl-CoA + Electron-transferring flavoprotein <=> Crotonoyl-CoA + Reduced electron-transferring flavoprotein + CO2 (R02488, EC 1.3.8.6). Catalysed by glutaryl-CoA dehydrogenase: SGFS_018160, SGFS_025450, SGFS_089610, SGFS_099770.
9. Crotonoyl-CoA <=> (S)-3-Hydroxybutanoyl-CoA. (S)-3-Hydroxybutanoyl-CoA <=> Crotonoyl-CoA + H2O (R03026, EC 4.2.1.17). Catalysed by enoyl-CoA hydratase: SGFS_006340, SGFS_041130, SGFS_078710; 3-hydroxyacyl-CoA dehydrogenase / enoyl-CoA hydratase / 3-hydroxybutyryl-CoA epimerase: SGFS_027000.
10. (S)-3-Hydroxybutanoyl-CoA <=> Acetoacetyl-CoA. (S)-3-Hydroxybutanoyl-CoA + NAD+ <=> Acetoacetyl-CoA + NADH + H+ (R01975, EC 1.1.1.35). Catalysed by 3-hydroxyacyl-CoA dehydrogenase / enoyl-CoA hydratase / 3-hydroxybutyryl-CoA epimerase: SGFS_027000; 3-hydroxyacyl-CoA dehydrogenase: SGFS_022330.
11. Acetoacetyl-CoA <=> Acetyl-CoA. 2 Acetyl-CoA <=> CoA + Acetoacetyl-CoA (R00238, EC 2.3.1.16, 2.3.1.9). Catalysed by acetyl-CoA C-acetyltransferase: SGFS_008770, SGFS_016890, SGFS_022030, SGFS_027010, SGFS_035360, SGFS_042090, SGFS_050410, SGFS_081140, SGFS_085850, SGFS_099230; acetyl-CoA acyltransferase: SGFS_034470, SGFS_099720.

[F420 biosynthesis, archaea (module M00378, partly present)]
1. 5-Amino-6-(1-D-ribitylamino)uracil <=> 5-Amino-5-(4-hydroxybenzyl)-6-(D-ribitylimino)-5,6-dihydrouracil. 5-Amino-6-(1-D-ribitylamino)uracil + L-Tyrosine + S-Adenosyl-L-methionine <=> 5-Amino-5-(4-hydroxybenzyl)-6-(D-ribitylimino)-5,6-dihydrouracil + Iminoglycine + L-Methionine + 5'-Deoxyadenosine (R12161, EC 2.5.1.147). Catalysed by FO synthase: SGFS_053720.
2. 5-Amino-5-(4-hydroxybenzyl)-6-(D-ribitylimino)-5,6-dihydrouracil <=> 7,8-Didemethyl-8-hydroxy-5-deazariboflavin. 5-Amino-5-(4-hydroxybenzyl)-6-(D-ribitylimino)-5,6-dihydrouracil + S-Adenosyl-L-methionine <=> 7,8-Didemethyl-8-hydroxy-5-deazariboflavin + Ammonia + L-Methionine + 5'-Deoxyadenosine (R12162, EC 4.3.1.32). Catalysed by FO synthase: SGFS_053720.
3. New starting compound: (2S)-2-Phospholactate <=> (2S)-Lactyl-2-diphospho-5'-guanosine. (2S)-2-Phospholactate + GTP <=> (2S)-Lactyl-2-diphospho-5'-guanosine + Diphosphate (R09397, EC 2.7.7.68). Catalysed by 2-phospho-L-lactate/phosphoenolpyruvate guanylyltransferase: SGFS_039800.
4. (2S)-Lactyl-2-diphospho-5'-guanosine + 7,8-Didemethyl-8-hydroxy-5-deazariboflavin <=> Coenzyme F420-0. 7,8-Didemethyl-8-hydroxy-5-deazariboflavin + (2S)-Lactyl-2-diphospho-5'-guanosine <=> Coenzyme F420-0 + GMP (R09398, EC 2.7.8.28). Catalysed by LPPG:FO 2-phospho-L-lactate transferase: SGFS_049890.
5. Coenzyme F420-0 <=> Coenzyme F420-1. Coenzyme F420-0 + GTP + L-Glutamate <=> Coenzyme F420-1 + GDP + Orthophosphate (R09399, EC 6.3.2.31). Catalysed by dehydro coenzyme F420 reductase / coenzyme F420-0:L-glutamate ligase / coenzyme F420-1:gamma-L-glutamate ligase: SGFS_049900.
6. Coenzyme F420-1 <=> Coenzyme F420. Coenzyme F420-1 + GTP + L-Glutamate <=> Coenzyme F420 + GDP + Orthophosphate (R09400, EC 6.3.2.34). Catalysed by dehydro coenzyme F420 reductase / coenzyme F420-0:L-glutamate ligase / coenzyme F420-1:gamma-L-glutamate ligase: SGFS_049900.

[Xylene degradation, xylene => methylbenzoate (module M00537, partly present)]
1. p-Xylene <=> 4-Methylbenzyl alcohol. Reaction R05288. No gene is listed for this step.
2. 4-Methylbenzyl alcohol <=> p-Tolualdehyde. 4-Methylbenzyl alcohol + NAD+ <=> p-Tolualdehyde + NADH + H+ (R05282, EC 1.1.1.90). Catalysed by aryl-alcohol dehydrogenase: SGFS_000910, SGFS_101340.
3. p-Tolualdehyde <=> Toluate. p-Tolualdehyde + NADP+ + H2O <=> Toluate + NADPH + H+ (R05289, EC 1.2.1.28). Catalysed by benzaldehyde dehydrogenase (NAD): SGFS_023840, SGFS_063100, SGFS_097380.
4. New starting compound: o-Xylene <=> 2-Methylbenzyl alcohol. Reaction R05442. No gene is listed for this step.
5. 2-Methylbenzyl alcohol <=> 2-Methylbenzaldehyde. 2-Methylbenzyl alcohol + NAD+ <=> 2-Methylbenzaldehyde + NADH + H+ (R05348, EC 1.1.1.90). Catalysed by aryl-alcohol dehydrogenase: SGFS_000910, SGFS_101340.
6. 2-Methylbenzaldehyde <=> o-Toluate. 2-Methylbenzaldehyde + NADP+ + H2O <=> o-Toluate + NADPH + H+ (R05663, EC 1.2.1.28). Catalysed by benzaldehyde dehydrogenase (NAD): SGFS_023840, SGFS_063100, SGFS_097380.
7. New starting compound: m-Xylene <=> 3-Methylbenzyl alcohol. Reaction R05443. No gene is listed for this step.
8. 3-Methylbenzyl alcohol <=> 3-Methylbenzaldehyde. 3-Methylbenzyl alcohol + NAD+ <=> 3-Methylbenzaldehyde + NADH + H+ (R05347, EC 1.1.1.90). Catalysed by aryl-alcohol dehydrogenase: SGFS_000910, SGFS_101340.
9. 3-Methylbenzaldehyde <=> m-Methylbenzoate. 3-Methylbenzaldehyde + NADP+ + H2O <=> m-Methylbenzoate + NADPH + H+ (R05664, EC 1.2.1.28). Catalysed by benzaldehyde dehydrogenase (NAD): SGFS_023840, SGFS_063100, SGFS_097380.

[Nicotine degradation, pyridine pathway, nicotine => 2,6-dihydroxypyridine/succinate semialdehyde (module M00810, partly present)]
1. Nicotine <=> (S)-6-Hydroxynicotine. Nicotine + Acceptor + H2O <=> (S)-6-Hydroxynicotine + Reduced acceptor (R02860, EC 1.5.99.4). Catalysed by nicotine dehydrogenase subunit A: SGFS_017930; nicotine dehydrogenase subunit B: SGFS_017920; nicotine dehydrogenase subunit C: SGFS_017910.
2. (S)-6-Hydroxynicotine <=> 5-(6-Hydroxypyridin-3-yl)-1-methyl-3,4-dihydro-2H-pyrrol-1-ium. (S)-6-Hydroxynicotine + Oxygen <=> 5-(6-Hydroxypyridin-3-yl)-1-methyl-3,4-dihydro-2H-pyrrol-1-ium + Hydrogen peroxide (R13642). Catalysed by (S)-6-hydroxynicotine oxidase: SGFS_017850.
3. New starting compound: (R)-Nicotine <=> (R)-6-Hydroxynicotine. (R)-Nicotine + Acceptor + H2O <=> (R)-6-Hydroxynicotine + Reduced acceptor (R07946, EC 1.5.99.4). Catalysed by nicotine dehydrogenase subunit A: SGFS_017930; nicotine dehydrogenase subunit B: SGFS_017920; nicotine dehydrogenase subunit C: SGFS_017910.
4. (R)-6-Hydroxynicotine <=> 5-(6-Hydroxypyridin-3-yl)-1-methyl-3,4-dihydro-2H-pyrrol-1-ium. Reaction R13644. No gene is listed for this step.
5. 5-(6-Hydroxypyridin-3-yl)-1-methyl-3,4-dihydro-2H-pyrrol-1-ium => 6-Hydroxypseudooxynicotine. 5-(6-Hydroxypyridin-3-yl)-1-methyl-3,4-dihydro-2H-pyrrol-1-ium + H2O <=> 6-Hydroxypseudooxynicotine (R13643). Non-enzymatic.
6. 6-Hydroxypseudooxynicotine <=> 2,6-Dihydroxypseudooxynicotine. 6-Hydroxypseudooxynicotine + Acceptor + H2O <=> 2,6-Dihydroxypseudooxynicotine + Reduced acceptor (R07514, EC 1.5.99.14). Catalysed by 6-hydroxypseudooxynicotine dehydrogenase subunit alpha: SGFS_017990; 6-hydroxypseudooxynicotine dehydrogenase subunit gamma: SGFS_017820.
7. 2,6-Dihydroxypseudooxynicotine <=> 2,6-Dihydroxypyridine + 4-Methylaminobutyrate. 2,6-Dihydroxypseudooxynicotine + H2O <=> 2,6-Dihydroxypyridine + 4-Methylaminobutyrate (R07515, EC 3.7.1.19). Catalysed by 2,6-dihydroxypseudooxynicotine hydrolase: SGFS_017810.
8. 4-Methylaminobutyrate <=> Succinate semialdehyde. Reaction R10101. No gene is listed for this step.

[Semi-phosphorylative Entner-Doudoroff pathway, gluconate => glycerate-3P (module M00308, partly present)]
1. D-Gluconic acid <=> 2-Dehydro-3-deoxy-D-gluconate. Reaction R01538. No gene is listed for this step.
2. 2-Dehydro-3-deoxy-D-gluconate <=> 2-Dehydro-3-deoxy-6-phospho-D-gluconate. ATP + 2-Dehydro-3-deoxy-D-gluconate <=> ADP + 2-Dehydro-3-deoxy-6-phospho-D-gluconate (R01541, EC 2.7.1.45). Catalysed by 2-dehydro-3-deoxygluconokinase: SGFS_008170, SGFS_024050, SGFS_031950, SGFS_046080.
3. 2-Dehydro-3-deoxy-6-phospho-D-gluconate <=> D-Glyceraldehyde 3-phosphate + Pyruvate (R05605, EC 4.1.2.14). Catalysed by 2-dehydro-3-deoxyphosphogluconate aldolase / (4S)-4-hydroxy-2-oxoglutarate aldolase: SGFS_008160, SGFS_024060, SGFS_031940, SGFS_081540.
4. D-Glyceraldehyde 3-phosphate <=> 3-Phospho-D-glyceroyl phosphate. Reaction R01061 (SGFS_013800, SGFS_023970, SGFS_087050), as in step 3 of module M00165.
5. 3-Phospho-D-glyceroyl phosphate <=> 3-Phospho-D-glycerate. Reaction R01512 (SGFS_087060), as in step 2 of module M00165.

[Homoprotocatechuate degradation, homoprotocatechuate => 2-oxohept-3-enedioate (module M00533, partly present)]
1. 3,4-Dihydroxyphenylacetate <=> 2-Hydroxy-5-carboxymethylmuconate semialdehyde. 3,4-Dihydroxyphenylacetate + Oxygen <=> 2-Hydroxy-5-carboxymethylmuconate semialdehyde (R03303, EC 1.13.11.15). Catalysed by 3,4-dihydroxyphenylacetate 2,3-dioxygenase: SGFS_101500.
2. 2-Hydroxy-5-carboxymethylmuconate semialdehyde <=> 5-Carboxymethyl-2-hydroxymuconate. 2-Hydroxy-5-carboxymethylmuconate semialdehyde + NAD+ + H2O <=> 5-Carboxymethyl-2-hydroxymuconate + NADH + H+ (R04418, EC 1.2.1.60). Catalysed by 5-carboxymethyl-2-hydroxymuconic-semialdehyde dehydrogenase: SGFS_103700.
3. 5-Carboxymethyl-2-hydroxymuconate <=> 5-Carboxy-2-oxohept-3-enedioate (R04379, EC 5.3.3.10). Catalysed by 5-carboxymethyl-2-hydroxymuconate isomerase: SGFS_083560.
4. 5-Carboxy-2-oxohept-3-enedioate <=> 2-Hydroxyhepta-2,4-dienedioate. Reaction R04380. No gene is listed for this step.
5. 2-Hydroxyhepta-2,4-dienedioate <=> 2-Oxohept-3-enedioate. Reaction R04134. No gene is listed for this step.

[Assimilatory nitrate reduction, nitrate => ammonia (module M00531, partly present)]
1. Nitrate <=> Nitrite. Nitrite + H2O + 2 Oxidized ferredoxin <=> Nitrate + 2 Reduced ferredoxin (R00791, EC 1.7.7.2). Catalysed by ferredoxin-nitrate reductase: SGFS_017220. Alternatively: Nitrite + Acceptor + H2O <=> Nitrate + Reduced acceptor (R00798, EC 1.7.99.-). Catalysed by assimilatory nitrate reductase electron transfer subunit: SGFS_074130, SGFS_078290; assimilatory nitrate reductase catalytic subunit: SGFS_074120, SGFS_078430.
2. Nitrite <=> Ammonia. Ammonia + 3 NAD+ + 2 H2O <=> Nitrite + 3 NADH + 3 H+ (R00787, EC 1.7.1.15). Catalysed by nitrite reductase (NADH) large subunit: SGFS_078280; nitrite reductase (NADH) small subunit: SGFS_078270.

[Toluene degradation, toluene => benzoate (module M00538, partly present)]
1. Toluene <=> Benzyl alcohol. Reaction R02550. No gene is listed for this step.
2. Benzyl alcohol <=> Benzaldehyde. Benzyl alcohol + NAD+ <=> Benzaldehyde + NADH + H+ (R01763, EC 1.1.1.90). Catalysed by aryl-alcohol dehydrogenase: SGFS_000910, SGFS_101340.
3. Benzaldehyde <=> Benzoate. Benzaldehyde + NAD+ + H2O <=> Benzoate + NADH + H+ (R01419, EC 1.2.1.28). Catalysed by benzaldehyde dehydrogenase (NAD): SGFS_023840, SGFS_063100, SGFS_097380.

[Catechol ortho-cleavage, catechol => 3-oxoadipate (module M00568, partly present)]
1. Catechol <=> cis,cis-Muconate. Catechol + Oxygen <=> cis,cis-Muconate (R00817, EC 1.13.11.1). Catalysed by catechol 1,2-dioxygenase: SGFS_023410.
2. cis,cis-Muconate <=> (S)-5-Oxo-2,5-dihydrofuran-2-acetate. Reaction R06989. No gene is listed for this step.
3. (S)-5-Oxo-2,5-dihydrofuran-2-acetate <=> 2-Oxo-2,3-dihydrofuran-5-acetate. Reaction R06990. No gene is listed for this step.
4. 2-Oxo-2,3-dihydrofuran-5-acetate <=> 3-Oxoadipate. 2-Oxo-2,3-dihydrofuran-5-acetate + H2O <=> 3-Oxoadipate (R02991, EC 3.1.1.24). Catalysed by 3-oxoadipate enol-lactonase: SGFS_021410, SGFS_102960; 3-oxoadipate enol-lactonase / 4-carboxymuconolactone decarboxylase: SGFS_027390, SGFS_030740.

[Dimethylsulfoniopropionate (DMSP) degradation, demethylation pathway, DMSP => methanethiol (module M00990, partly present)]
1. S,S-Dimethyl-beta-propiothetin <=> 3-(Methylthio)propanoate. Reaction R10333. No gene is listed for this step.
2. 3-(Methylthio)propanoate <=> 3-(Methylthio)propanoyl-CoA. Reaction R10820. No gene is listed for this step.
3. 3-(Methylthio)propanoyl-CoA <=> 3-(Methylthio)acryloyl-CoA. 3-(Methylthio)propanoyl-CoA + Acceptor <=> 3-(Methylthio)acryloyl-CoA + Reduced acceptor (R11130, EC 1.3.99.41). Catalysed by 3-(methylsulfanyl)propanoyl-CoA dehydrogenase: SGFS_098490.
4. 3-(Methylthio)acryloyl-CoA <=> Methanethiol + Acetaldehyde. 3-(Methylthio)acryloyl-CoA + 2 H2O <=> Acetaldehyde + Methanethiol + CoA + CO2 (R10936, EC 4.2.1.155). Catalysed by (methylthio)acryloyl-CoA hydratase: SGFS_022310.

[Further reactions]
- Acetyl-CoA <=> Malonyl-CoA. ATP + Acetyl-CoA + HCO3- <=> ADP + Orthophosphate + Malonyl-CoA (R00742, EC 6.4.1.2). Catalysed by acetyl-CoA carboxylase, biotin carboxylase subunit: SGFS_009580; acetyl-CoA carboxylase biotin carboxyl carrier protein: SGFS_009570; acetyl-CoA/propionyl-CoA/long-chain acyl-CoA carboxylase, biotin carboxylase, biotin carboxyl carrier protein: SGFS_046760.
- 3-Hydroxypropionyl-CoA <=> Propenoyl-CoA. 3-Hydroxypropionyl-CoA <=> Propenoyl-CoA + H2O (R03045, EC 4.2.1.17). Catalysed by enoyl-CoA hydratase: SGFS_006340, SGFS_041130, SGFS_078710; 3-hydroxyacyl-CoA dehydrogenase / enoyl-CoA hydratase / 3-hydroxybutyryl-CoA epimerase: SGFS_027000.
- Propanoyl-CoA <=> (S)-Methylmalonyl-CoA. ATP + Propanoyl-CoA + HCO3- <=> ADP + Orthophosphate + (S)-Methylmalonyl-CoA (R01859, EC 6.4.1.3). Catalysed by propionyl-CoA carboxylase beta subunit: SGFS_046720; acetyl-CoA/propionyl-CoA/long-chain acyl-CoA carboxylase, biotin carboxylase, biotin carboxyl carrier protein: SGFS_046760.
- (S)-Methylmalonyl-CoA <=> (R)-Methylmalonyl-CoA. (R)-Methylmalonyl-CoA <=> (S)-Methylmalonyl-CoA (R02765, EC 5.1.99.1). Catalysed by methylmalonyl-CoA/ethylmalonyl-CoA epimerase: SGFS_042100.
- (R)-Methylmalonyl-CoA <=> Succinyl-CoA (R00833, EC 5.4.99.2). Catalysed by methylmalonyl-CoA mutase: SGFS_100830, SGFS_100840; methylmalonyl-CoA mutase, N-terminal domain: SGFS_040810, SGFS_073860.
